One subsystem of CHCC6086 (Chrats-Melkonian/mi_cheese), a genome-scale metabolic model of an organism or community that the file does not name: 3 reactions and 3 genes.
The model file names no subsystems; reactions are grouped by the subsystem or pathway that their identifiers have in BiGG, VMH, KEGG or MetaCyc, so a group may be only a fragment of its pathway.

1. Malic enzyme (NAD), EC 1.1.1.39
   L-Malate + Nicotinamide adenine dinucleotide => CO2 + Nicotinamide adenine dinucleotide - reduced + Pyruvate  (cytosol)
   Genes: CHCC6086_ID_27_12

2. Inorganic diphosphatase, EC 3.6.1.1
   H2O + Diphosphate => H+ + 2 Phosphate  (cytosol)
   Genes: CHCC6086_ID_6_28 or CHCC6086_ID_8_90

3. Inorganic triphosphatase, EC 3.6.1.25
   H2O + Inorganic triphosphate => H+ + Phosphate + Diphosphate  (cytosol)

Subsystem: Anaplerotic Reactions